Mergem of Model Exported from COBRA Toolbox translated to bigg (mergem v1.1.0) (felipeg210303/GEMcompare): Cell Envelope Biosynthesis
Organism: an organism or community that the file does not name
21 reactions and 1 gene.
The model file names no subsystems; reactions are grouped by the subsystem or pathway that their identifiers have in BiGG, VMH, KEGG or MetaCyc, so a group may be only a fragment of its pathway.

1. 3-hydroxyacyl-[acyl-carrier-protein] dehydratase (n-C12:1) (R_3HAD121), EC 4.2.1.61
   (R)-3-hydroxy-cis-dodec-5-enoyl-[acyl-carrier protein] => H2O + Trans-3-cis-5-dodecenoyl-[acyl-carrier protein]  (cytoplasm)

2. Enoyl-[acyl-carrier-protein] reductase (NADPH) (n-C12:1) (R_EAR121y), EC 1.3.1.10
   H+ + NADPH + Trans-3-cis-5-dodecenoyl-[acyl-carrier protein] => Cis-dodec-5-enoyl-[acyl-carrier protein] (n-C12:1) + NADP+  (cytoplasm)

3. 3-hydroxyacyl-[acyl-carrier-protein] dehydratase (n-C18:0) (R_3HAD180), EC 2.3.1.-, 4.2.1.-, 4.2.1.61
   (R)-3-Hydroxyoctadecanoyl-[acyl-carrier protein] => H2O + Trans-octadec-2-enoyl-[acyl-carrier protein]  (cytoplasm)

4. 3-hydroxyacyl-[acyl-carrier-protein] dehydratase (n-C6:0) (R_3HAD60), EC 2.3.1.-, 2.3.1.85, 2.3.1.86
   (R)-3-Hydroxyhexanoyl-[acyl-carrier protein] => H2O + Trans-Hex-2-enoyl-[acyl-carrier protein]  (cytoplasm)

5. 3-hydroxyacyl-[acyl-carrier-protein] dehydratase (n-C8:0) (3HAD80_h), EC 2.3.1.-, 2.3.1.85, 2.3.1.86
   (R)-3-Hydroxyoctanoyl-[acyl-carrier protein] => H2O + Trans-Oct-2-enoyl-[acyl-carrier protein]  (cytoplasm)

6. 3-oxoacyl-[acyl-carrier-protein] reductase (n-C16:0) (R_3OAR160), EC 1.1.1.100, 2.3.1.-, 2.3.1.85
   3-Oxohexadecanoyl-[acyl-carrier protein] + H+ + NADPH <=> R-3-hydroxypalmitoyl-[acyl-carrier protein] + NADP+  (cytoplasm)

7. 3-oxoacyl-[acyl-carrier-protein] reductase (n-C16:1) (R_3OAR161), EC 1.1.1.100
   3-oxo-cis-palm-9-eoyl-[acyl-carrier protein] + H+ + NADPH => (R)-3-hydroxy-cis-palm-9-eoyl-[acyl-carrier protein] + NADP+  (cytoplasm)

8. 3-oxoacyl-[acyl-carrier-protein] reductase (n-C4:0) (R_3OAR40), EC 1.1.1.100
   Acetoacetyl-ACP + H+ + NADPH <=> (3R)-3-Hydroxyacyl-[acyl-carrier protein] + NADP+  (cytoplasm)

9. Ethanolamine ammonia-lyase (R_ETHAAL), EC 4.3.1.7
   Ethanolamine => Acetaldehyde + Ammonium  (cytoplasm)
   Genes: GAP

10. Enoyl-[acyl-carrier-protein] reductase (NADH) (n-C16:1) (R_EAR161x), EC 1.3.1.9
   H+ + NADH + Trans-3-cis-9-palmitoleoyl-[acyl-carrier protein] => Cis-hexadec-9-enoyl-[acyl-carrier protein] (n-C16:1) + NAD+  (cytoplasm)

11. 3-oxoacyl-[acyl-carrier-protein] synthase (n-C18:1) (R_3OAS181), EC 2.3.1.179
   H+ + Cis-hexadec-9-enoyl-[acyl-carrier protein] (n-C16:1) + Malonyl-[acyl-carrier protein] => 3-oxo-cis-vacc-11-enoyl-[acyl-carrier protein] + Acyl carrier protein + CO2  (cytoplasm)

12. 3-oxoacyl-[acyl-carrier-protein] synthase (n-C6:0) (R_3OAS60), EC 2.3.1.86
   Butyryl-ACP (n-C4:0ACP) + H+ + Malonyl-[acyl-carrier protein] => 3-Oxohexanoyl-[acyl-carrier protein] + Acyl carrier protein + CO2  (cytoplasm)

13. Undecaprenyl-diphosphatase (R_UDCPDPpp)
   H2O + Undecaprenyl diphosphate => H+ + Phosphate + Undecaprenyl phosphate  (cytoplasm)

14. Phospho-N-acetylmuramoyl-pentapeptide-transferase (meso-2,6-diaminopimelate) (R_PAPPT3), EC 2.7.8.13
   Undecaprenyl phosphate + UDP-N-acetylmuramoyl-L-alanyl-D-glutamyl-meso-2,6-diaminopimeloyl-D-alanyl-D-alanine => Undecaprenyl-diphospho-N-acetylmuramoyl-L-alanyl-D-glutamyl-meso-2,6-diaminopimeloyl-D-alanyl-D-alanine + UMP  (cytoplasm)

15. UDPglucose 6-dehydrogenase (R_UDPGD), EC 1.1.1.22
   H2O + 2 NAD+ + UDPglucose <=> 3 H+ + 2 NADH + UDP-D-glucuronate  (cytoplasm)

16. UDP-N-acetylmuramoyl-L-alanine synthetase (R_UAMAS), EC 6.3.2.8
   L-Alanine + ATP + UDP-N-acetylmuramate => ADP + H+ + Phosphate + UDP-N-acetylmuramoyl-L-alanine  (cytoplasm)

17. UDP-N-acetylmuramoyl-L-alanyl-D-glutamyl-meso-2,6-diaminopimelate synthetase (R_UAAGDS), EC 6.3.2.13
   Meso-2,6-Diaminoheptanedioate + ATP + UDP-N-acetylmuramoyl-L-alanyl-D-glutamate => ADP + H+ + Phosphate + UDP-N-acetylmuramoyl-L-alanyl-D-gamma-glutamyl-meso-2,6-diaminopimelate  (cytoplasm)

18. UDP-N-acetylmuramoyl-L-alanyl-D-glutamyl-meso-2,6-diaminopimeloyl-D-alanyl-D-alanine synthetase (R_UGMDDS), EC 6.3.2.10
   D-Alanyl-D-alanine + ATP + UDP-N-acetylmuramoyl-L-alanyl-D-gamma-glutamyl-meso-2,6-diaminopimelate => ADP + H+ + Phosphate + UDP-N-acetylmuramoyl-L-alanyl-D-glutamyl-meso-2,6-diaminopimeloyl-D-alanyl-D-alanine  (cytoplasm)

19. 5-keto-4-deoxyuronate isomerase (R_KDUI)
   4-Deoxy-L-threo-5-hexosulose uronate => 2,5-Diketo-3-deoxy-D-gluconate  (cytoplasm)

20. Glucose 1 phosphate thymidylyltransferase (R_G1PTMT)
   DTTP + D-Glucose 1-phosphate + H+ => DTDPglucose + Diphosphate  (cytoplasm)

21. UDP-N-acetylglucosamine 2-epimerase (R_UAG2E), EC 5.1.3.14
   UDP-N-acetyl-D-glucosamine <=> UDP-N-acetyl-D-mannosamine  (cytoplasm)